Path2Models BMID000000141608: Starch and sucrose metabolism
Organism: Desulfovibrio magneticus (strain ATCC 700980 / DSM 13731 / RS-1)
15 reactions and 22 genes.
The model assigns no subsystems; reactions are grouped by the KEGG pathway of their KEGG reaction, so a group may be only a fragment of its pathway. Arrows are two-way because the pipeline did not curate directions.

1. alpha-D-Glucose 6-phosphate ketol-isomerase (MNXR35757_i), EC 5.3.1.9
   beta-D-fructofuranose 6-phosphate(2-) <-> alpha-D-glucose 6-phosphate(2-)  (intracellular)
   Genes: DMR_22840 or MetaCyc_GHJL_2310_MONOMER

2. alpha-D-Glucose 1-phosphate 1,6-phosphomutase (MNXR34277_i), EC 5.4.2.10, 5.4.2.2, 5.4.2.5, 5.4.2.6, 5.4.2.8
   alpha-D-glucose 6-phosphate(2-) <-> alpha-D-glucose 1-phosphate(2-)  (intracellular)
   Genes: DMR_25390 or DMR_27100 or MetaCyc_GHJL_2567_MONOMER

3. UTP:alpha-D-glucose-1-phosphate uridylyltransferase (MNXR37123_i), EC 2.7.7.9
   H(+) + diphosphate(3-) + UDP-D-glucose(2-) <-> H(+) + UTP (3-) + alpha-D-glucose 1-phosphate(2-)  (intracellular)
   Genes: DMR_25690 or MetaCyc_GHJL_2597_MONOMER

4. UDP-glucose glucophosphohydrolase (MNXR39729_i), EC 3.6.1.45, 3.6.1.8, 3.6.1.9
   H2O + UDP-D-glucose(2-) <-> 2 H(+) + UMP(2-) + alpha-D-glucose 1-phosphate(2-)  (intracellular)
   Genes: DMR_05590

5. 1,4-alpha-D-Glucan:orthophosphate alpha-D-glucosyltransferase (MNXR59323_i), EC 2.4.1.1
   linear maltodextrin + alpha-D-glucose 1-phosphate(2-) <-> starch + phosphate  (intracellular)
   Genes: DMR_00430 or DMR_04400 or DMR_45660

6. 1,4-alpha-D-Glucan:1,4-alpha-D-glucan 6-alpha-D-(1,4-alpha-D-glucano)-transferase (MNXR59322_i), EC 2.4.1.18
   linear maltodextrin <-> starch  (intracellular)
   Genes: DMR_22860 or DMR_43130

7. ATP:alpha-D-glucose-1-phosphate adenylyltransferase (MNXR33815_i), EC 2.7.7.27
   H(+) + ATP + alpha-D-glucose 1-phosphate(2-) <-> diphosphate(3-) + ADP-D-glucose  (intracellular)

8. ADP-glucose:1,4-alpha-D-glucan 4-alpha-D-glucosyltransferase (MNXR59368_i), EC 2.4.1.21
   linear maltodextrin + ADP <-> ADP-D-glucose + linear maltodextrin  (intracellular)
   Genes: DMR_22870

9. 1,4-alpha-D-Glucan:1,4-alpha-D-glucan 4-alpha-D-glycosyltransferase (MNXR59801_i), EC 2.4.1.25
   maltose <-> D-glucopyranose + linear maltodextrin  (intracellular)
   Genes: DMR_43140

10. ATP:alpha-D-glucose 6-phosphotransferase (MNXR14890_i), EC 2.7.1.1, 2.7.1.2
   H(+) + alpha-D-glucose 6-phosphate(2-) + ADP <-> ATP + alpha-D-glucose  (intracellular)
   Genes: DMR_11000

11. maltose glucohydrolase (MNXR14508_i), EC 3.2.1.20
   maltose + H2O <-> 2 alpha-D-glucose  (intracellular)
   Genes: DMR_43140

12. alpha-D-Glucose 6-phosphate phosphohydrolase (MNXR14892_i), EC 3.1.3.9
   H2O + alpha-D-glucose 6-phosphate(2-) <-> phosphate + alpha-D-glucose  (intracellular)
   Genes: DMR_11000

13. UDP-glucose:NAD+ 6-oxidoreductase (MNXR24865_i), EC 1.1.1.22
   H2O + UDP-D-glucose(2-) + 2 NAD(+) <-> 3 H(+) + 2 NADH(2-) + UDP-alpha-D-glucuronate(3-)  (intracellular)
   Genes: DMR_27530 or MetaCyc_GHJL_2782_MONOMER or MetaCyc_GHJL_3625_MONOMER

14. UDP-glucuronate 4-epimerase (MNXR5459_i), EC 5.1.3.6
   UDP-alpha-D-galacturonate <-> UDP-alpha-D-glucuronate(3-)  (intracellular)
   Genes: DMR_00110

15. ATP:D-fructose 6-phosphotransferase (MNXR35952_i), EC 2.7.1.1, 2.7.1.4
   H(+) + ADP + beta-D-fructofuranose 6-phosphate(2-) <-> beta-D-fructofuranose + ATP  (intracellular)
   Genes: DMR_43020 or MetaCyc_GHJL_4357_MONOMER

Genes: DMR_22840, MetaCyc_GHJL_2310_MONOMER, DMR_25390, DMR_27100, MetaCyc_GHJL_2567_MONOMER, DMR_11000, DMR_25690, MetaCyc_GHJL_2597_MONOMER, DMR_27530, MetaCyc_GHJL_2782_MONOMER, MetaCyc_GHJL_3625_MONOMER, DMR_43020, MetaCyc_GHJL_4357_MONOMER, DMR_05590, DMR_00110, DMR_22860, DMR_43130, DMR_00430, DMR_04400, DMR_45660, DMR_43140, DMR_22870